One subsystem of iBT721_v2 (areias03/tmCOM), a genome-scale metabolic model of an organism or community that the file does not name: 3 reactions.
The model file names no subsystems; reactions are grouped by the subsystem or pathway that their identifiers have in BiGG, VMH, KEGG or MetaCyc, so a group may be only a fragment of its pathway.

reaction | equation | compartment | EC | gene rule | PMID
Hydroxymethylglutaryl CoA reductase | 2 Nicotinamide adenine dinucleotide phosphate + R Mevalonate + Coenzyme A <=> 2 H + 2 Nicotinamide adenine dinucleotide phosphate reduced + Hydroxymethylglutaryl CoA | cytosol | 1.1.1.34 | - | -
Phosphomevalonate kinase | ATP + R 5 Phosphomevalonate => R 5 Diphosphomevalonate + ADP | cytosol | 2.7.4.2 | - | -
Diphosphomevalonate decarboxylase | ATP + R 5 Diphosphomevalonate => Isopentenyl diphosphate + CO2 + Phosphate + ADP | cytosol | 4.1.1.33 | - | -

Subsystem: Sterol Biosynthesis